Fructose and mannose metabolism in Campylobacter jejuni subsp. doylei
Subsystem of 32021.6 (emmamglass/PATHGENN), a genome-scale metabolic model of Campylobacter jejuni subsp. doylei. It holds 8 reactions and 15 genes.
The model file names no subsystems; reactions are grouped by the subsystem or pathway that their identifiers have in BiGG, VMH, KEGG or MetaCyc, so a group may be only a fragment of its pathway.
Identifiers like twi:Thewi_0157 are KEGG genes, often of other species, which seem to stand in for this genome's matching genes.

reaction | equation | compartment | EC | gene rule | PMID
D-Allose-6-Phosphate Aldose-Ketose-Isomerase | D-Allose 6-phosphate <-> Allulose 6-phosphate | cytosol | 5.3.1.- | twi:Thewi_0157 or cjd:JJD26997_0889 or pcay:FRD00_24375 | -
D-Fructose 1-phosphate D-glyceraldehyde-3-phosphate-lyase | D-fructose-1-phosphate <-> D-Glyceraldehyde + Glycerone-phosphate | cytosol | 4.1.2.13 | cjd:JJD26997_1072 | -
L-fucose:NAD+ 1-oxidoreductase | NAD + L-Fucose <-> L-Fucono-1,5-lactone + NADH + H+ | cytosol | 1.1.1.122 | cjd:JJD26997_1449 | -
Mannose-1-Phosphate Guanylyltransferase | D-Mannose1-phosphate + GTP -> GDP-mannose + PPi | cytosol | 2.7.7.13 | ful:C4N20_04100 or nmr:Nmar_0541 | -
GDP-6-deoxy-D-mannose:NADP+ 4-oxidoreductase | GDP-D-rhamnose + NADP <-> GDP-4-dehydro-D-rhamnose + NADPH + H+ | cytosol | 1.1.1.187, 1.1.1.281 | clx:CLAN_0158 or cjj:CJJ81176_1426 | -
GDP-6-deoxy-D-mannose:NAD+ 4-oxidoreductase | GDP-D-rhamnose + NAD <-> NADH + H+ + GDP-4-dehydro-D-rhamnose | cytosol | 1.1.1.187, 1.1.1.281 | clx:CLAN_0158 or cjj:CJJ81176_1426 | -
GDP-L-fucose synthase | NADPH + H+ + GDP-4-dehydro-D-rhamnose <-> GDP-L-fucose + NADP | cytosol | 1.1.1.271 | cux:CUP3940_1441 or cjd:JJD26997_0705 or cjd:JJD26997_0706 or cjd:JJD26997_1764 or cjd:JJD26997_1765 | -
D-Mannose 6-phosphate 1,6-phosphomutase | D-Mannose1-phosphate <-> D-mannose-6-phosphate | cytosol | 5.4.2.8 | cjd:JJD26997_1740 | -

Genes: twi:Thewi_0157, cjd:JJD26997_0889, pcay:FRD00_24375, cjd:JJD26997_1072, cjd:JJD26997_1449, ful:C4N20_04100, nmr:Nmar_0541, clx:CLAN_0158, cjj:CJJ81176_1426, cjd:JJD26997_1740, cux:CUP3940_1441, cjd:JJD26997_0705, cjd:JJD26997_0706, cjd:JJD26997_1764, cjd:JJD26997_1765